Nucleotide Salvage Pathway in Methylococcus capsulatus str. Bath
Subsystem of Methylococcus_capsulatus_Bath-GEM_v1.0 (Riemer1818/cattlelyst_models_2021), a genome-scale metabolic model of Methylococcus capsulatus str. Bath. It holds 52 reactions and 27 genes.
The model file names no subsystems; reactions are grouped by the subsystem or pathway that their identifiers have in BiGG, VMH, KEGG or MetaCyc, so a group may be only a fragment of its pathway.

reaction | equation | compartment | EC | gene rule | PMID
ADK1: Adenylate kinase | AMP + ATP => 2 ADP | cytosol | 2.7.4.3 | adk | -
ADNK1: Adenosine kinase | adenosine + ATP => ADP + AMP + H(+) | cytosol | 2.7.1.20, 2.7.1.74 | MCA_RS00235 or MCA_RS02225 or yfbR or MCA_RS06525 or surE | -
ADPRDP: ADPribose diphosphatase | ADP-D-ribose + H2O => AMP + 2 H(+) + D-ribose 5-phosphate | cytosol | 3.6.1.13 | MCA_RS07270 | -
ADPT: Adenine phosphoribosyltransferase | adenine + 5-phosphoribosyl diphosphate => AMP + diphosphate(3-) | cytosol | 2.4.2.7, 2.4.2.8 | MCA_RS04030 | - Closed in the default model.
NTPP11: Nucleoside triphosphate pyrophosphorylase (xtp) | H(+) + diphosphate(3-) + 5'-xanthylate(2-) => H2O + XTP(3-) | cytosol | 3.6.1.-, 3.6.1.66 | rdgB | - Closed in the default model.
NTPP8: Nucleoside triphosphate pyrophosphorylase (utp) | H(+) + diphosphate(3-) + UMP(2-) => H2O + UTP (3-) | cytosol | 3.6.1.8, 3.6.1.9 | mazG or rdgB | - Closed in the default model.
AP4AH: Ap4A hydrolase | 2 ADP + 2 H(+) => P(1),P(4)-bis(5'-adenosyl) tetraphosphate(4-) + H2O | cytosol | 3.6.1.41 | MCA_RS00800 | -
CSND: Cytosine deaminase | cytosine + H2O + H(+) => Ammonium + uracil | cytosol | 3.5.4.1 | MCA_RS06450 | -
UPPRT: Uracil phosphoribosyltransferase | 5-phosphoribosyl diphosphate + uracil => diphosphate(3-) + UMP(2-) | cytosol | 2.4.2.9 | pyrR | - Closed in the default model.
NTD2: 5'-nucleotidase (UMP) | H2O + UMP(2-) => phosphate + uridine | cytosol | 3.1.3.5 | MCA_RS02225 or yfbR or MCA_RS06525 or surE | -
UMPK: UMP kinase | ATP + UMP(2-) => ADP + UDP | cytosol | 2.7.4.14, 2.7.4.22, 2.7.4.4 | pyrH or cmk | -
CYTK1: Cytidylate kinase (CMP) | ATP + CMP <=> ADP + CDP | cytosol | 2.7.4.14, 2.7.4.25 | cmk | -
NDPK3: Nucleoside-diphosphate kinase (ATP:CDP) | ATP + CDP => ADP + CTP(3-) | cytosol | 2.7.4.6 | ndk | -
NTPP4: Nucleoside triphosphate pyrophosphorylase (ctp) | CTP(3-) + H2O => CMP + H(+) + diphosphate(3-) | cytosol | 3.6.1.65, 3.6.1.8, 3.6.1.9 | mazG | - Closed in the default model.
RNDR3: Ribonucleoside-diphosphate reductase (CDP) | CDP + thioredoxin => dCDP + H2O + thioredoxin disulfide | cytosol | 1.17.4.1 | MCA_RS08025 or MCA_RS08040 or MCA_RS12475 | -
NDPK7: Nucleoside-diphosphate kinase (ATP:dCDP) | ATP + dCDP <=> ADP + dCTP(3-) | cytosol | 2.7.4.6 | ndk | -
DCTPD: DCTP deaminase | dCTP(3-) + H2O + H(+) => dUTP(3-) + Ammonium | cytosol | 3.5.4.13 | dcd | -
DUTPDP: DUTP diphosphatase | dUTP(3-) + H2O => dUMP + H(+) + diphosphate(3-) | cytosol | 3.6.1.-, 3.6.1.23, 3.6.1.9 | dut or rdgB | - Closed in the default model.
TMDS: Thymidylate synthase | dUMP + (6R)-5,10-methylenetetrahydrofolate => dihydrofolate(2-) + dTMP | cytosol | 2.1.1.45 | MCA_RS13365 | -
DTMPK: DTMP kinase | ATP + dTMP => ADP + dTDP | cytosol | 2.7.4.12, 2.7.4.13, 2.7.4.9 | tmk | -
NDPK4: Nucleoside-diphosphate kinase (ATP:dTDP) | ATP + dTDP <=> ADP + dTTP(3-) | cytosol | 2.7.4.6 | ndk | -
NTD5: 5'-nucleotidase (dTMP) | dTMP + H2O => phosphate + thymidine | cytosol | 3.1.3.35, 3.1.3.5, 3.1.3.89 | MCA_RS02225 or yfbR or MCA_RS06525 or surE | -
TMDPP: Thymidine phosphorylase | phosphate + thymidine => 2-deoxy-alpha-D-ribose 1-phosphate(2-) + thymine | cytosol | 2.4.2.2, 2.4.2.4 | MCA_RS08450 | -
NDPK6: Nucleoside-diphosphate kinase (ATP:dUDP) | ATP + dUDP <=> ADP + dUTP(3-) | cytosol | 2.7.4.6 | ndk | -
CYTK2: Cytidylate kinase (dCMP) | ATP + dCMP(2-) => ADP + dCDP | cytosol | 2.7.4.13, 2.7.4.14, 2.7.4.25 | cmk | -
DADK: Deoxyadenylate kinase | ATP + dAMP <=> ADP + dADP | cytosol | 2.7.4.11, 2.7.4.13, 2.7.4.3 | adk | -
NDPK8: Nucleoside-diphosphate kinase (ATP:dADP) | ATP + dADP => ADP + dATP | cytosol | 2.7.4.6 | ndk or pyk | -
DURIPP: Deoxyuridine phosphorylase | 2'-deoxyuridine + phosphate => 2-deoxy-alpha-D-ribose 1-phosphate(2-) + uracil | cytosol | 2.4.2.1, 2.4.2.2, 2.4.2.3 | MCA_RS08450 | -
GUAPRT: Guanine phosphoribosyltransferase | guanine + 5-phosphoribosyl diphosphate => GMP(3-) + diphosphate(3-) | cytosol | 2.4.2.22, 2.4.2.7, 2.4.2.8 | MCA_RS09715 or MCA_RS04030 | - Closed in the default model.
GK1: Guanylate kinase (GMP:ATP) | ATP + GMP(3-) => ADP + GDP(2-) | cytosol | 2.7.4.8 | gmk | -
NDPK1: Nucleoside-diphosphate kinase (ATP:GDP) | ADP + GTP <=> ATP + GDP(2-) | cytosol | 2.7.4.6 | ndk or pyk | -
RNDR2: Ribonucleoside-diphosphate reductase (GDP) | GDP(2-) + thioredoxin => dGDP + H2O + thioredoxin disulfide | cytosol | 1.17.4.1 | MCA_RS08025 or MCA_RS08040 or MCA_RS12475 | -
DGK1: Deoxyguanylate kinase (dGMP:ATP) | ATP + dGMP(2-) <=> ADP + dGDP | cytosol | 2.7.4.12, 2.7.4.13, 2.7.4.8 | gmk | -
NDPK5: Nucleoside-diphosphate kinase (ATP:dGDP) | ATP + dGDP <=> ADP + dGTP(3-) | cytosol | 2.7.4.6 | ndk or pyk | -
NTPP1: Nucleoside triphosphate pyrophosphorylase (dgtp) | dGTP(3-) + H2O => dGMP(2-) + H(+) + diphosphate(3-) | cytosol | 3.6.1.-, 3.6.1.19, 3.6.1.9 | rdgB | - Closed in the default model.
NTD8: 5'-nucleotidase (dGMP) | dGMP(2-) + H2O <=> 2'-deoxyguanosine + phosphate | cytosol | 3.1.3.5, 3.1.3.89 | MCA_RS02225 or yfbR or MCA_RS06525 or surE | -
HXPRT: Hypoxanthine phosphoribosyltransferase (Hypoxanthine) | hypoxanthine + 5-phosphoribosyl diphosphate => IMP(2-) + diphosphate(3-) | cytosol | 2.4.2.8 | MCA_RS09715 | - Closed in the default model.
NDPK2: Nucleoside-diphosphate kinase (ATP:UDP) | ATP + UDP => ADP + UTP (3-) | cytosol | 2.7.4.6 | ndk | -
NTD11: 5'-nucleotidase (IMP) | inosine + phosphate => H2O + IMP(2-) | cytosol | 3.1.3.5, 3.1.3.99 | MCA_RS02225 or yfbR or MCA_RS06525 or surE | -
NTD3: 5'-nucleotidase (dCMP) | dCMP(2-) + H2O => 2'-deoxycytidine + phosphate | cytosol | 3.1.3.5, 3.1.3.89 | MCA_RS02225 or yfbR or MCA_RS06525 or surE | -
NTD4: 5'-nucleotidase (CMP) | CMP + H2O => cytidine + phosphate | cytosol | 3.1.3.5, 3.1.3.91 | MCA_RS02225 or yfbR or MCA_RS06525 or surE | -
NTD6: 5'-nucleotidase (dAMP) | dAMP + H2O <=> 2'-deoxyadenosine + phosphate | cytosol | 3.1.3.5, 3.1.3.89 | MCA_RS02225 or yfbR or MCA_RS06525 or surE | -
NTD7: 5'-nucleotidase (AMP) | adenosine + phosphate => AMP + H2O | cytosol | 3.1.3.5 | MCA_RS02225 or yfbR or MCA_RS06525 or surE or MCA_RS00235 | -
NTD9: 5'-nucleotidase (GMP) | guanosine + phosphate => GMP(3-) + H2O | cytosol | 3.1.3.5 | MCA_RS02225 or yfbR or MCA_RS06525 or surE | -
NTPP10: Nucleoside triphosphate pyrophosphorylase (ditp) | dITP + H2O => dIMP + H(+) + diphosphate(3-) | cytosol | 3.6.1.-, 3.6.1.66 | rdgB | -
NTPP2: Nucleoside triphosphate pyrophosphorylase (gtp) | GTP + H2O => GMP(3-) + H(+) + diphosphate(3-) | cytosol | 3.6.1.-, 3.6.1.8, 3.6.1.9 | mazG or rdgB | -
NTPP6: Nucleoside triphosphate pyrophosphorylase (atp) | ATP + H2O => AMP + H(+) + diphosphate(3-) | cytosol | 3.6.1.8, 3.6.1.9 | mazG | -
NTPP9: Nucleoside triphosphate pyrophosphorylase (itp) | H2O + ITP(3-) => H(+) + IMP(2-) + diphosphate(3-) | cytosol | 3.6.1.-, 3.6.1.8, 3.6.1.9 | mazG or rdgB | - Closed in the default model.
RNDR1: Ribonucleoside-diphosphate reductase (ADP) | ADP + thioredoxin => dADP + H2O + thioredoxin disulfide | cytosol | 1.17.4.1 | MCA_RS08025 or MCA_RS08040 or MCA_RS12475 | -
RNDR4: Ribonucleoside-diphosphate reductase (UDP) | thioredoxin + UDP => dUDP + H2O + thioredoxin disulfide | cytosol | 1.17.4.1 | MCA_RS08025 or MCA_RS08040 or MCA_RS12475 | -
XPPT: Xanthine phosphoribosyltransferase | 5-phosphoribosyl diphosphate + 9H-xanthine => diphosphate(3-) + 5'-xanthylate(2-) | cytosol | 2.4.2.22, 2.4.2.8 | MCA_RS09715 | - Closed in the default model.
NTD10: 5'-nucleotidase (XMP) | H2O + 5'-xanthylate(2-) => phosphate + xanthosine | cytosol | 3.1.3.5 | MCA_RS02225 or yfbR or MCA_RS06525 or surE | -